AGORA2 Mycobacterium abscessus 3A 0930 R: Vitamin B2 metabolism
Organism: Mycobacterium abscessus 3A 0930 R
12 reactions and 9 genes.
Reactions are grouped by the subsystem they have in other AGORA2 strains.

1. 3,4-Dihydroxy-2-butanone-4-phosphate synthase (DB4PS), EC 4.1.99.12
   D-ribulose 5-phosphate(2-) => 3,4-dihydroxy-2-butanone 4-phosphate + Formate + H+  (cytoplasm)
   Genes: 1001720.3.2891_6.peg

2. riboflavin synthase (RBFSa), EC 2.5.1.9
   4-(1-D-Ribitylamino)-5-aminouracil + 3,4-dihydroxy-2-butanone 4-phosphate => 6,7-Dimethyl-8-(1-D-ribityl)lumazine + 2 H2O + phosphate  (cytoplasm)
   Genes: 1001720.3.2890_8.peg

3. riboflavin synthase (RBFSb), EC 2.5.1.9
   2 6,7-Dimethyl-8-(1-D-ribityl)lumazine => 4-(1-D-Ribitylamino)-5-aminouracil + Riboflavin  (cytoplasm)
   Genes: 1001720.3.2892_10.peg

4. Riboflavin Kinase (RBFK), EC 2.7.1.26
   ATP + Riboflavin => ADP + FMN + H+  (cytoplasm)
   Genes: 1001720.3.3235_17_19.peg

5. FMN Adenylyltransferase (FMNAT), EC 2.7.7.2
   ATP + FMN + H+ => FAD + Diphosphate  (cytoplasm)
   Genes: 1001720.3.3235_17_19.peg

6. diaminohydroxyphosphoribosylaminopryrimidine deaminase (25drapp) (DHPPDA2), EC 3.5.4.26
   2,5-Diamino-6-(ribosylamino)-4-(3H)-pyrimidinone 5-phosphate + H2O + H+ => 5-Amino-6-(5-phosphoribosylamino)uracil + Ammonium  (cytoplasm)
   Genes: 1001720.3.2903_2_5.peg

7. 5-amino-6-(5-phosphoribosylamino)uracil reductase (APRAUR), EC 1.1.1.193
   5-Amino-6-(5-phosphoribosylamino)uracil + H+ + NADPH => 5-Amino-6-(5-phosphoribitylamino)uracil + NADP+  (cytoplasm)
   Genes: 1001720.3.2903_2_5.peg

8. pyrimidine phosphatase (PMDPHT), EC 3.1.3.-
   5-Amino-6-(5-phosphoribitylamino)uracil + H2O => 4-(1-D-Ribitylamino)-5-aminouracil + phosphate  (cytoplasm)

9. Ferroxidase (FERO), EC 1.16.3.1
   4 Fe2+ + 4 H+ + O2 => 4 Fe3+ + 2 H2O  (cytoplasm)
   Genes: HJ98_RS05855 or HJ98_RS01765

10. GTP cyclohydrolase II (GTPCII), EC 3.5.4.25
   GTP + 3 H2O => 2,5-Diamino-6-hydroxy-4-(5-phosphoribosylamino)-pyrimidine + Formate + 2 H+ + Diphosphate  (cytoplasm)
   Genes: 1001720.3.2891_6.peg

11. diaminohydroxyphosphoribosylaminopyrimidine deaminase (DHPPDA), EC 3.5.4.26
   2,5-Diamino-6-hydroxy-4-(5-phosphoribosylamino)-pyrimidine + H2O + H+ => 5-Amino-6-(5-phosphoribosylamino)uracil + Ammonium  (cytoplasm)
   Genes: HJ98_RS11620 and HJ98_RS11620

12. GTP diphosphokinase (GTPDPK), EC 2.7.6.5
   ATP + GTP => AMP + Guanosine 3-diphosphate 5-triphosphate + H+  (cytoplasm)
   Genes: HJ98_RS11280

Genes: 1001720.3.2903_2_5.peg, 1001720.3.2891_6.peg, HJ98_RS11620, HJ98_RS05855, HJ98_RS01765, 1001720.3.3235_17_19.peg, HJ98_RS11280, 1001720.3.2890_8.peg, 1001720.3.2892_10.peg